Pathway: Folate biosynthesis - Synechocystis sp. PCC 6803 PCC-N
KEGG pathway sys00790
Organism: Synechocystis sp. PCC 6803 PCC-N (Prokaryotes > Bacteria > Cyanobacteriota > Synechocystis)
Derived from the reference map by orthology, which does not show that the pathway is active here.
Class: Metabolism > Metabolism of cofactors and vitamins

[PreQ1 biosynthesis, GTP => 7-Aminomethyl-7-deazaguanine (module M00988, complete in this genome)]
1. GTP => Formamidopyrimidine nucleoside triphosphate. GTP + H2O <=> Formamidopyrimidine nucleoside triphosphate (R00428, EC 3.5.4.16). Catalysed by GTP cyclohydrolase IA: folE (SYNPCCN_2441).
2. Formamidopyrimidine nucleoside triphosphate => 2,5-Diaminopyrimidine nucleoside triphosphate. Formamidopyrimidine nucleoside triphosphate + H2O <=> 2,5-Diaminopyrimidine nucleoside triphosphate + Formate (R05046, EC 3.5.4.16). Catalysed by GTP cyclohydrolase IA: folE.
3. 2,5-Diaminopyrimidine nucleoside triphosphate <=> 2,5-Diamino-6-(5'-triphosphoryl-3',4'-trihydroxy-2'-oxopentyl)-amino-4-oxopyrimidine (R05048, EC 3.5.4.16). Catalysed by GTP cyclohydrolase IA: folE.
4. 2,5-Diamino-6-(5'-triphosphoryl-3',4'-trihydroxy-2'-oxopentyl)-amino-4-oxopyrimidine => 7,8-Dihydroneopterin 3'-triphosphate. 7,8-Dihydroneopterin 3'-triphosphate + H2O <=> 2,5-Diamino-6-(5'-triphosphoryl-3',4'-trihydroxy-2'-oxopentyl)-amino-4-oxopyrimidine (R04639, EC 3.5.4.16). Catalysed by GTP cyclohydrolase IA: folE.
5. 7,8-Dihydroneopterin 3'-triphosphate => 6-Carboxy-5,6,7,8-tetrahydropterin. 7,8-Dihydroneopterin 3'-triphosphate + H2O <=> 6-Carboxy-5,6,7,8-tetrahydropterin + Acetaldehyde + Triphosphate (R09959, EC 4.1.2.50). Catalysed by 6-pyruvoyltetrahydropterin/6-carboxytetrahydropterin synthase: slr0078 (SYNPCCN_2586).
6. 6-Carboxy-5,6,7,8-tetrahydropterin => 7-Carboxy-7-carbaguanine. 6-Carboxy-5,6,7,8-tetrahydropterin <=> 7-Carboxy-7-carbaguanine + Ammonia (R10002, EC 4.3.99.3). Catalysed by 7-carboxy-7-deazaguanine synthase: sll2011 (SYNPCCN_1135).
7. 7-Carboxy-7-carbaguanine => 7-Cyano-7-carbaguanine. 2 ATP + Ammonia + 7-Carboxy-7-carbaguanine <=> 2 AMP + 2 Diphosphate + 7-Cyano-7-carbaguanine (R09978, EC 6.3.4.20). Catalysed by 7-cyano-7-deazaguanine synthase: exsB (SYNPCCN_2849).
8. 7-Cyano-7-carbaguanine => 7-Aminomethyl-7-carbaguanine. 7-Aminomethyl-7-carbaguanine + 2 NADP+ <=> 7-Cyano-7-carbaguanine + 2 NADPH + 2 H+ (R07605, EC 1.7.1.13). Catalysed by 7-cyano-7-deazaguanine reductase: slr0711 (SYNPCCN_2792).

[Tetrahydrofolate biosynthesis, GTP => THF (module M00126, partly present)]
1. GTP => Formamidopyrimidine nucleoside triphosphate. Reaction R00428 (folE), as in step 1 of module M00988.
2. Formamidopyrimidine nucleoside triphosphate => 2,5-Diaminopyrimidine nucleoside triphosphate. Reaction R05046 (folE), as in step 2 of module M00988.
3. 2,5-Diaminopyrimidine nucleoside triphosphate => 2,5-Diamino-6-(5'-triphosphoryl-3',4'-trihydroxy-2'-oxopentyl)-amino-4-oxopyrimidine. Reaction R05048 (folE), as in step 3 of module M00988.
4. 2,5-Diamino-6-(5'-triphosphoryl-3',4'-trihydroxy-2'-oxopentyl)-amino-4-oxopyrimidine => 7,8-Dihydroneopterin 3'-triphosphate. Reaction R04639 (folE), as in step 4 of module M00988.
5. 7,8-Dihydroneopterin 3'-triphosphate => Dihydroneopterin phosphate. Reaction R04638. No gene is listed for this step.
6. Dihydroneopterin phosphate => 7,8-Dihydroneopterin. Reaction R04621. No gene is listed for this step.
7. 7,8-Dihydroneopterin => 6-(Hydroxymethyl)-7,8-dihydropterin. 7,8-Dihydroneopterin <=> Glycolaldehyde + 6-(Hydroxymethyl)-7,8-dihydropterin (R03504, EC 4.1.2.25). Catalysed by 7,8-dihydroneopterin aldolase/epimerase/oxygenase: slr1626 (SYNPCCN_1861).
8. 6-(Hydroxymethyl)-7,8-dihydropterin => 6-Hydroxymethyl-7,8-dihydropterin diphosphate. ATP + 6-(Hydroxymethyl)-7,8-dihydropterin <=> AMP + 6-Hydroxymethyl-7,8-dihydropterin diphosphate (R03503, EC 2.7.6.3). Catalysed by 2-amino-4-hydroxy-6-hydroxymethyldihydropteridine diphosphokinase: folK (SYNPCCN_0175).
9. From the product of step 7: 6-(Hydroxymethyl)-7,8-dihydropterin => Dihydropteroate. 6-(Hydroxymethyl)-7,8-dihydropterin + 4-Aminobenzoate <=> Dihydropteroate + H2O (R03066, EC 2.5.1.15). Catalysed by dihydropteroate synthase: folP (SYNPCCN_0699).
10. From the product of step 8: 6-Hydroxymethyl-7,8-dihydropterin diphosphate => Dihydropteroate. 6-Hydroxymethyl-7,8-dihydropterin diphosphate + 4-Aminobenzoate <=> Diphosphate + Dihydropteroate (R03067, EC 2.5.1.15). Catalysed by dihydropteroate synthase: folP.
11. Dihydropteroate => Dihydrofolate. ATP + Dihydropteroate + L-Glutamate <=> ADP + Orthophosphate + Dihydrofolate (R02237, EC 6.3.2.12, 6.3.2.17). Catalysed by dihydrofolate synthase / folylpolyglutamate synthase: folC (SYNPCCN_1322).
12. Dihydrofolate <=> Tetrahydrofolate. Reaction R00936 or R00939. No gene is listed for this step.

[Molybdenum cofactor biosynthesis, GTP => molybdenum cofactor (module M00880, partly present)]
1. GTP => (8S)-3',8-Cyclo-7,8-dihydroguanosine 5'-triphosphate. GTP + S-Adenosyl-L-methionine + Reduced acceptor <=> (8S)-3',8-Cyclo-7,8-dihydroguanosine 5'-triphosphate + 5'-Deoxyadenosine + L-Methionine + Acceptor (R09394, EC 4.1.99.22). Catalysed by GTP 3',8-cyclase: moaA (SYNPCCN_2486).
2. (8S)-3',8-Cyclo-7,8-dihydroguanosine 5'-triphosphate => Precursor Z. (8S)-3',8-Cyclo-7,8-dihydroguanosine 5'-triphosphate + H2O <=> Precursor Z + Diphosphate (R11372, EC 4.6.1.17). Catalysed by cyclic pyranopterin monophosphate synthase: moaC (SYNPCCN_2487).
3. Precursor Z => Molybdopterin. Precursor Z + 2 Thiocarboxy-[sulfur-carrier protein] <=> Molybdopterin + 2 Sulfur-carrier protein (R09395, EC 2.8.1.12). Catalysed by molybdopterin synthase catalytic subunit: moaE (SYNPCCN_2489).
4. Molybdopterin => Adenylated molybdopterin. Reaction R09726. No gene is listed for this step.
5. Adenylated molybdopterin => Molybdoenzyme molybdenum cofactor. Adenylated molybdopterin + Molybdate <=> Molybdoenzyme molybdenum cofactor + AMP + H2O (R09735, EC 2.10.1.1). Catalysed by molybdopterin molybdotransferase: moeA (SYNPCCN_2485).

[Further reactions]
- GTP => 2,5-Diamino-6-(5-phospho-D-ribosylamino)pyrimidin-4(3H)-one. GTP + 4 H2O <=> Formate + 2,5-Diamino-6-(5-phospho-D-ribosylamino)pyrimidin-4(3H)-one + 2 Orthophosphate (R00425, EC 3.5.4.25). Catalysed by 3,4-dihydroxy 2-butanone 4-phosphate synthase / GTP cyclohydrolase II: ribA (SYNPCCN_1614).
- 7,8-Dihydroneopterin 3'-triphosphate => 6-Pyruvoyltetrahydropterin. 7,8-Dihydroneopterin 3'-triphosphate <=> 6-Pyruvoyltetrahydropterin + Triphosphate (R04286, EC 4.2.3.12). Catalysed by 6-pyruvoyltetrahydropterin/6-carboxytetrahydropterin synthase: slr0078.
- 7,8-Dihydroneopterin => 7,8-Dihydroxanthopterin. 7,8-Dihydroneopterin + Oxygen <=> 7,8-Dihydroxanthopterin + Formate + Glycolaldehyde (R11037, EC 1.13.11.81). Catalysed by 7,8-dihydroneopterin aldolase/epimerase/oxygenase: slr1626.
- 7,8-Dihydroneopterin <=> 7,8-Dihydromonapterin (R11073, EC 5.1.99.8). Catalysed by 7,8-dihydroneopterin aldolase/epimerase/oxygenase: slr1626.
- Tetrahydrofolate <=> THF-L-glutamate. ATP + Tetrahydrofolate + L-Glutamate <=> ADP + Orthophosphate + THF-L-glutamate (R00942, EC 6.3.2.17). Catalysed by dihydrofolate synthase / folylpolyglutamate synthase: folC.
- 4a-Hydroxytetrahydrobiopterin => Dihydrobiopterin. 4a-Hydroxytetrahydrobiopterin <=> Dihydrobiopterin + H2O (R04734, EC 4.2.1.96). Catalysed by 4a-hydroxytetrahydrobiopterin dehydratase: dcoH (SYNPCCN_1265).
- Chorismate => 4-Amino-4-deoxychorismate. Chorismate + L-Glutamine <=> 4-Amino-4-deoxychorismate + L-Glutamate (R01716, EC 2.6.1.85). Catalysed by para-aminobenzoate synthetase component I: trpE (SYNPCCN_1640).
- 4-Amino-4-deoxychorismate => 4-Aminobenzoate. 4-Amino-4-deoxychorismate <=> 4-Aminobenzoate + Pyruvate (R05553, EC 4.1.3.38). Catalysed by 4-amino-4-deoxychorismate lyase: slr0887 (SYNPCCN_1040).
- THF-polyglutamate <=> THF-polyglutamate. ATP + THF-polyglutamate(n) + L-Glutamate <=> ADP + Orthophosphate + THF-polyglutamate(n+1) (R04241, EC 6.3.2.17). Catalysed by dihydrofolate synthase / folylpolyglutamate synthase: folC.

[Modules complete in this genome]
- PreQ1 biosynthesis, GTP => 7-Aminomethyl-7-deazaguanine (M00988)
